Prokaryote_Universal (emmamglass/reconstructor): menaquinol-7 biosynthesis
Organism: an organism or community that the file does not name
3 reactions.
The model file names no subsystems; reactions are grouped by the subsystem or pathway that their identifiers have in BiGG, VMH, KEGG or MetaCyc, so a group may be only a fragment of its pathway.

reaction | equation | compartment | EC | gene rule | PMID
RXN-9191 | S-Adenosyl-L-methionine + 2-demethylmenaquinone-7 → S-Adenosyl-homocysteine + H+ + Menaquinone 7 | cytosol | 2.1.1.163 | - | -
RXN-9190 | 1-4-Dihydroxy-2-naphthoate + all-trans-Heptaprenyl diphosphate → CO2 + PPi + 2-[(2E,6E,10E,14E,18E,22E)-3,7,11,15,19,23,27-heptamethyloctacosa-2,6,10,14,18,22,26-heptaen-1-yl]naphthalene-1,4-diol | cytosol | 2.5.1.74 | - | -
RXN-11847 | S-Adenosyl-L-methionine + 2-[(2E,6E,10E,14E,18E,22E)-3,7,11,15,19,23,27-heptamethyloctacosa-2,6,10,14,18,22,26-heptaen-1-yl]naphthalene-1,4-diol → S-Adenosyl-homocysteine + H+ + 2-[(2E,6E,10E,14E,18E,22E)-3,7,11,15,19,23,27-heptamethyloctacosa-2,6,10,14,18,22,26-heptaen-1-yl]-3-methylnaphthalene-1,4-diol | cytosol | 2.1.1.163 | - | -